YL27 (AGStecher/OMM12-Resource): N-acetylneuraminate and N-acetylmannosamine degradation II
Organism: an organism or community that the file does not name
6 reactions and 3 genes.

1. N-acetyl-D-glucosamine 2-epimerase (rxn00897_c0), EC 5.1.3.8
   N-Acetyl-D-glucosamine <-> N-Acetyl-D-mannosamine  (cytosol)
   Genes: QQR07971_1

2. N-Acetylneuraminate pyruvate-lyase (N-acetyl-D-mannosamine-forming) (rxn01322_c0), EC 4.1.3.3
   Neu5Ac <-> Pyruvate + N-Acetyl-D-mannosamine  (cytosol)
   Genes: QQR07970_1 or QQR08561_1

3. N-Acetylneuraminate pyruvate-lyase (N-acetyl-D-mannosamine-forming) (rxn15266_c0), EC 4.1.3.3
   5-acetamido-3,5-dideoxy-D-glycero-alpha-D-galacto-non-2-ulopyranosonate <-> Pyruvate + N-Acetyl-D-mannosamine  (cytosol)
   Genes: QQR07970_1 or QQR08561_1

4. N-Acetylneuraminate pyruvate-lyase (N-acetyl-D-mannosamine-forming) (rxn15267_c0), EC 4.1.3.3
   5-acetamido-3,5-dideoxy-D-glycero-beta-D-galacto-non-2-ulopyranosonate <-> Pyruvate + N-Acetyl-D-mannosamine  (cytosol)
   Genes: QQR07970_1 or QQR08561_1

5. N-acetyl-D-glucosamine 2-epimerase (rxn15161_c0), EC 5.1.3.8
   N-Acetyl-beta-D-glucosamine <-> N-Acetyl-D-mannosamine  (cytosol)
   Genes: QQR07971_1

6. N-Acyl-D-glucosamine 2-epimerase (rxn06208_c0), EC 5.1.3.8
   N-Acyl-D-glucosamine <-> N-Acyl-D-mannosamine  (cytosol)
   Genes: QQR07971_1

Genes: QQR07971_1, QQR07970_1, QQR08561_1